One subsystem of 525245.3 (emmamglass/ProbioticsAndWomensHealth), a genome-scale metabolic model of Gleimia coleocanis DSM 15436: 5 reactions and 6 genes.
The model file names no subsystems; reactions are grouped by the subsystem or pathway that their identifiers have in BiGG, VMH, KEGG or MetaCyc, so a group may be only a fragment of its pathway.
Identifiers like cfl:Cfla_1720 are KEGG genes, often of other species, which seem to stand in for this genome's matching genes.

reaction | equation | compartment | EC | gene rule | PMID
1-Deoxy-D-Xylulose-5-Phosphate Synthase | Pyruvate + H+ + Glyceraldehyde3-phosphate => CO2 + 1-deoxy-D-xylulose5-phosphate | cytosol | 2.2.1.7 | cfl:Cfla_1720 | -
Thiamine Pyrophosphokinase | Thiamin + ATP <=> TPP + AMP + H+ | cytosol | 2.7.6.2 | kro:BVG79_00560 | -
Thiamin Diphosphate Phosphohydrolase | H2O + TPP <=> Phosphate + H+ + Thiamine phosphate | cytosol | 3.6.1.15 | psuu:Psuf_007680 or actz:CWT12_04120 | -
Rxnqt-4191.D | Thiamine phosphate + H2O => Phosphate + H+ + Thiamin | cytosol | 3.1.3.-, 3.1.3.100, 3.1.3.2 | llm:llmg_1854 or psuu:Psuf_007680 or actz:CWT12_04120 | -
ATP:thiamin-phosphate phosphotransferase | ATP + Thiamine phosphate => ADP + TPP | cytosol | 2.7.4.16 | amy:ADJ76_02195 | -

Genes: kro:BVG79_00560, llm:llmg_1854, psuu:Psuf_007680, actz:CWT12_04120, amy:ADJ76_02195, cfl:Cfla_1720

Subsystem: Thiamine metabolism